Cardiolipin Biosynthesis CL(i-13:0/16:0/16:0/i-22:0) (SMP0235405)

Organism: Homo sapiens
Category: Metabolite Pathway / Metabolic

Description:
Cardiolipin (CL) is an important component of the inner mitochondrial membrane where it constitutes about 20% of the total lipid composition. It is essential for the optimal function of numerous enzymes that are involved in mitochondrial energy metabolism (Wikipedia). Cardiolipin biosynthesis occurs mainly in the mitochondria, but there also exists an alternative synthesis route for CDP-diacylglycerol that takes place in the endoplasmic reticulum. This second route may supplement this pathway. All membrane-localized enzymes are coloured dark green in the image. First, dihydroxyacetone phosphate (or glycerone phosphate) from glycolysis is used by the cytosolic enzyme glycerol-3-phosphate dehydrogenase [NAD(+)] to synthesize sn-glycerol 3-phosphate. Second, the mitochondrial outer membrane enzyme glycerol-3-phosphate acyltransferase esterifies an acyl-group to the sn-1 position of sn-glycerol 3-phosphate to form 1-acyl-sn-glycerol 3-phosphate (lysophosphatidic acid or LPA). Third, the enzyme 1-acyl-sn-glycerol-3-phosphate acyltransferase converts LPA into phosphatidic acid (PA or 1,2-diacyl-sn-glycerol 3-phosphate) by esterifying an acyl-group to the sn-2 position of the glycerol backbone. PA is then transferred to the inner mitochondrial membrane to continue cardiolipin synthesis. Fourth, magnesium-dependent phosphatidate cytidylyltransferase catalyzes the conversion of PA into CDP-diacylglycerol. Fifth, CDP-diacylglycerol--glycerol-3-phosphate 3-phosphatidyltransferase synthesizes phosphatidylglycerophosphate (PGP). Sixth, phosphatidylglycerophosphatase and protein-tyrosine phosphatase dephosphorylates PGP to form phosphatidylglycerol (PG). Last, cardiolipin synthase catalyzes the synthesis of cardiolipin by transferring a phosphatidyl group from a second CDP-diacylglycerol to PG. It requires a divalent metal cation cofactor.

Reactions among these elements:
1. Dihydroxyacetone phosphate + NADH => Glycerol 3-phosphate + NAD; enzyme: Glycerol-3-phosphate dehydrogenase [NAD(+)], cytoplasmic (GPD1)
2. Isotridecanoyl-CoA + Glycerol 3-phosphate => Coenzyme A + LysoPA(i-13:0/0:0); enzyme: Glycerol-3-phosphate acyltransferase (GPAM)

Proteins:
Glycerol-3-phosphate dehydrogenase [NAD(+)], cytoplasmic (GPD1, P21695); 1-Acyl-sn-glycerol-3-phosphate acyltransferase epsilon (AGPAT5, Q9NUQ2); Phosphatidate cytidylyltransferase 2 (CDS2, O95674); CDP-diacylglycerol--glycerol-3-phosphate 3-phosphatidyltransferase, mitochondrial (PGS1, Q32NB8); Phosphatidylglycerophosphatase and protein-tyrosine phosphatase 1 (PTPMT1, Q8WUK0); Cardiolipin synthase (CRLS1, Q9UJA2); Glycerol-3-phosphate acyltransferase

Genes in the diagram:
GPAM

Metabolites:
Coenzyme A; Cytidine monophosphate; Cytidine triphosphate; Dihydroxyacetone phosphate; Glycerol 3-phosphate; Hydrogen Ion; Isotridecanoyl-CoA; LysoPA(i-13:0/0:0); NAD; NADH; PG(16:0/16:0); Phosphate; Pyrophosphate; Water

References:
PMID 16678169, PMID 21173190, PMID 22409430, PMID 18238778, PMID 16460752, PMID 24549054, PMID 7772607, PMID 14702039, PMID 17974005